Cardiolipin Biosynthesis CL(22:5(7Z,10Z,13Z,16Z,19Z)/18:0/18:2(9Z,12Z)/18:2(9Z,12Z)) (SMP0239121)

Organism: Homo sapiens
Category: Metabolite Pathway / Metabolic

Description:
Cardiolipin (CL) is an important component of the inner mitochondrial membrane where it constitutes about 20% of the total lipid composition. It is essential for the optimal function of numerous enzymes that are involved in mitochondrial energy metabolism (Wikipedia). Cardiolipin biosynthesis occurs mainly in the mitochondria, but there also exists an alternative synthesis route for CDP-diacylglycerol that takes place in the endoplasmic reticulum. This second route may supplement this pathway. All membrane-localized enzymes are coloured dark green in the image. First, dihydroxyacetone phosphate (or glycerone phosphate) from glycolysis is used by the cytosolic enzyme glycerol-3-phosphate dehydrogenase [NAD(+)] to synthesize sn-glycerol 3-phosphate. Second, the mitochondrial outer membrane enzyme glycerol-3-phosphate acyltransferase esterifies an acyl-group to the sn-1 position of sn-glycerol 3-phosphate to form 1-acyl-sn-glycerol 3-phosphate (lysophosphatidic acid or LPA). Third, the enzyme 1-acyl-sn-glycerol-3-phosphate acyltransferase converts LPA into phosphatidic acid (PA or 1,2-diacyl-sn-glycerol 3-phosphate) by esterifying an acyl-group to the sn-2 position of the glycerol backbone. PA is then transferred to the inner mitochondrial membrane to continue cardiolipin synthesis. Fourth, magnesium-dependent phosphatidate cytidylyltransferase catalyzes the conversion of PA into CDP-diacylglycerol. Fifth, CDP-diacylglycerol--glycerol-3-phosphate 3-phosphatidyltransferase synthesizes phosphatidylglycerophosphate (PGP). Sixth, phosphatidylglycerophosphatase and protein-tyrosine phosphatase dephosphorylates PGP to form phosphatidylglycerol (PG). Last, cardiolipin synthase catalyzes the synthesis of cardiolipin by transferring a phosphatidyl group from a second CDP-diacylglycerol to PG. It requires a divalent metal cation cofactor.

Proteins:
Glycerol-3-phosphate dehydrogenase [NAD(+)], cytoplasmic (GPD1, P21695); 1-Acyl-sn-glycerol-3-phosphate acyltransferase epsilon (AGPAT5, Q9NUQ2); Phosphatidate cytidylyltransferase 2 (CDS2, O95674); CDP-diacylglycerol--glycerol-3-phosphate 3-phosphatidyltransferase, mitochondrial (PGS1, Q32NB8); Phosphatidylglycerophosphatase and protein-tyrosine phosphatase 1 (PTPMT1, Q8WUK0); Cardiolipin synthase (CRLS1, Q9UJA2); Glycerol-3-phosphate acyltransferase

Genes in the diagram:
GPAM

Metabolites:
CDP-DG(18:2(9Z,12Z)/18:2(9Z,12Z)); CDP-DG(22:5(7Z,10Z,13Z,16Z,19Z)/18:0); Clupanodonoyl-CoA; Coenzyme A; Cytidine monophosphate; Cytidine triphosphate; Dihydroxyacetone phosphate; Glycerol 3-phosphate; Hydrogen Ion; LysoPA(22:5(7Z,10Z,13Z,16Z,19Z)/0:0); NAD; NADH; PA(22:5(7Z,10Z,13Z,16Z,19Z)/18:0); PG(16:0/16:0); PGP(22:5(7Z,10Z,13Z,16Z,19Z)/18:0); Phosphate; Pyrophosphate; Stearoyl-CoA; Water

Reactions among these elements:
1. Dihydroxyacetone phosphate + NADH => Glycerol 3-phosphate + NAD; catalysed by Glycerol-3-phosphate dehydrogenase [NAD(+)], cytoplasmic (GPD1)
2. Clupanodonoyl-CoA + Glycerol 3-phosphate => Coenzyme A + LysoPA(22:5(7Z,10Z,13Z,16Z,19Z)/0:0); catalysed by Glycerol-3-phosphate acyltransferase (GPAM)
3. LysoPA(22:5(7Z,10Z,13Z,16Z,19Z)/0:0) + Stearoyl-CoA => PA(22:5(7Z,10Z,13Z,16Z,19Z)/18:0) + Coenzyme A; catalysed by 1-Acyl-sn-glycerol-3-phosphate acyltransferase epsilon (AGPAT5)
4. Cytidine triphosphate + PA(22:5(7Z,10Z,13Z,16Z,19Z)/18:0) => Pyrophosphate + CDP-DG(22:5(7Z,10Z,13Z,16Z,19Z)/18:0); catalysed by Phosphatidate cytidylyltransferase 2 (CDS2)
5. CDP-DG(22:5(7Z,10Z,13Z,16Z,19Z)/18:0) + Glycerol 3-phosphate => PGP(22:5(7Z,10Z,13Z,16Z,19Z)/18:0) + Cytidine monophosphate; catalysed by CDP-diacylglycerol--glycerol-3-phosphate 3-phosphatidyltransferase, mitochondrial (PGS1)

References:
PMID 16678169, PMID 21173190, PMID 22409430, PMID 18238778, PMID 16460752, PMID 24549054, PMID 7772607, PMID 14702039, PMID 17974005